One subsystem of SRR9220106.asm1 (Gibbons-Lab/2021_microbiome_course_data), a genome-scale metabolic model of an organism or community that the file does not name: 15 reactions and 24 genes.
The model file names no subsystems; reactions are grouped by the subsystem or pathway that their identifiers have in BiGG, VMH, KEGG or MetaCyc, so a group may be only a fragment of its pathway.

1. Alcohol dehydrogenase (butanol) NADP depnedent, EC 1.1.1.-, 1.1.1.1, 1.1.1.188, 1.1.1.2, 1.1.1.21
   Butanol + NADP+ -> Butanal + H+ + NADPH  (cytosol)
   Genes: k141_27_21

2. Butanol synthase, EC 1.1.1.-
   Butanal + H+ + NADH <-> 1-Butanol + NAD+  (cytosol)
   Genes: k141_217_22 or k141_217_307 or k141_234_380 or k141_234_459 or k141_27_21 or k141_395_89 or k141_467_1 or k141_599_29

3. Butanol synthase (NADPH), EC 1.1.1.-, 1.1.1.1, 1.1.1.188, 1.1.1.2, 1.1.1.21
   Butanal + H+ + NADPH -> 1-Butanol + NADP+  (cytosol)
   Genes: k141_27_21 or k141_493_36

4. 3-HYDROXYBUTYRATE-DEHYDROGENASE-RXN, EC 1.1.1.30
   (R)-3-Hydroxybutanoate + NAD+ <-> Acetoacetate + H+ + NADH  (cytosol)
   Genes: k141_527_61

5. BNOCA
   Butanoyl-CoA + H+ + NADPH -> Butanal + CoA + NADP+  (cytosol)
   Genes: k141_27_21

6. Butyryl-coA reductase (NADH), EC 1.2.1.10, 1.2.1.57, 1.2.1.87
   Butanoyl-CoA + H+ + NADH -> Butanal + CoA + NAD+  (cytosol)
   Genes: k141_27_21

7. R R  butanediol dehydrogenase, EC 1.1.1.4
   R R 2 3 Butanediol + NAD+ <-> R Acetoin + H+ + NADH  (cytosol)
   Genes: k141_183_229 or k141_395_129 or k141_493_63 or k141_590_71

8. Acetoin dehydrogenase, EC 1.1.1.303
   R Acetoin + NAD+ -> Diacetyl + H+ + NADH  (cytosol)
   Genes: k141_395_89 or k141_527_61

9. ACTD_1
   Diacetyl + NADH + H+ -> R Acetoin + NAD+  (cytosol)
   Genes: k141_141_103

10. Acetoin dehydrogenase
   R Acetoin + NADP+ -> Diacetyl + H+ + NADPH  (cytosol)
   Genes: k141_395_89 or k141_527_61

11. SAOR
   Diacetyl + NADH + H+ -> S-acetoin + NAD+  (cytosol)
   Genes: k141_141_103

12. AAAN
   Acetaldehyde + Acetyl-CoA + H+ + NADH <-> S-acetoin + CoA + NAD+  (cytosol)
   Genes: k141_94_7

13. 3-Hydroxybutanoyl-CoA:NADP+ oxidoreductase, EC 1.1.1.157, 1.1.1.35
   Acetoacetyl-CoA + H+ + NADPH <-> (S)-3-Hydroxybutanoyl-CoA + NADP+  (cytosol)
   Genes: k141_27_154

14. HCO3 equilibration reaction, EC 4.2.1.1
   CO2 + H2O <-> H+ + Bicarbonate  (cytosol)
   Genes: k141_141_11 or k141_183_67 or k141_441_99 (can also be spontaneous)

15. HMGL_2
   Hydroxymethylglutaryl CoA -> Acetoacetate + Acetyl-CoA  (cytosol)
   Genes: k141_180_5 or k141_27_152 or k141_27_153 or k141_590_575

Subsystem: Butanoate metabolism